AGORA2 Escherichia coli O104 H4 str 11 4632 C3: Histidine metabolism
Organism: Escherichia coli O104 H4 str 11 4632 C3
16 reactions and 18 genes.

- ATP + 5-Phospho-alpha-D-ribose 1-diphosphate => Diphosphate + 1-(5-Phosphoribosyl)-ATP in the cytosol. ATP phosphoribosyltransferase (EC 2.4.2.17), encoded by 1068619.3.625_1.peg.
- Water + 1-(5-Phosphoribosyl)-ATP => proton + Diphosphate + 1-(5-Phosphoribosyl)-AMP in the cytosol. phosphoribosyl-ATP pyrophosphatase (EC 3.6.1.31), encoded by 1068619.3.632_5_4.peg.
- Water + 1-(5-Phosphoribosyl)-AMP => 1-(5-Phosphoribosyl)-5-[(5-phosphoribosylamino)methylideneamino]imidazole-4-carboxamide in the cytosol. phosphoribosyl-AMP cyclohydrolase (EC 3.5.4.19), encoded by 1068619.3.632_5_4.peg.
- 1-(5-Phosphoribosyl)-5-[(5-phosphoribosylamino)methylideneamino]imidazole-4-carboxamide <=> 5-[(5-phospho-1-deoxyribulos-1-ylamino)methylideneamino]-1-(5-phosphoribosyl)imidazole-4-carboxamide in the cytosol. 1-(5-phosphoribosyl)-5-[(5-phosphoribosylamino)methylideneamino)imidazole-4-carboxamide isomerase (EC 5.3.1.16), encoded by 1068619.3.630_6.peg.
- L-glutamine + 5-[(5-phospho-1-deoxyribulos-1-ylamino)methylideneamino]-1-(5-phosphoribosyl)imidazole-4-carboxamide => 5-Amino-1-(5-Phospho-D-ribosyl)imidazole-4-carboxamide + D-erythro-1-(Imidazol-4-yl)glycerol 3-phosphate + L-glutamate + proton in the cytosol. Imidazole-glycerol-3-phosphate synthase (EC 2.4.2.-), encoded by 1068619.3.629_7.peg.
- D-erythro-1-(Imidazol-4-yl)glycerol 3-phosphate => Water + 3-(Imidazol-4-yl)-2-oxopropyl phosphate in the cytosol. imidazoleglycerol-phosphate dehydratase (EC 4.2.1.19), encoded by 1068619.3.628_11_8.peg.
- 2-Oxoglutarate + L-Histidinol phosphate <=> L-glutamate + 3-(Imidazol-4-yl)-2-oxopropyl phosphate in the cytosol. Histidinol-phosphate aminotransferase (EC 2.6.1.9), encoded by 1068619.3.627_9.peg.
- N-Formimidoyl-L-glutamate + Water + proton => Formamide + L-glutamate in the cytosol. formimidoylglutamase (EC 3.5.3.8), encoded by EUMG_RS11460.
- Water + L-Histidinol phosphate => L-Histidinol + hydrogenphosphate in the cytosol. histidinol-phosphatase (EC 3.1.3.15), encoded by 1068619.3.628_11_8.peg.
- Water + L-Histidinol + 2 Nicotinamide adenine dinucleotide => 3 proton + L-histidine + 2 Nicotinamide adenine dinucleotide - reduced in the cytosol. histidinol dehydrogenase (EC 1.1.1.23), encoded by 1068619.3.626_15.peg.
- proton + L-histidine => Carbon dioxide + Histamine in the cytosol. Histidine Decarboxylase (EC 4.1.1.22, 4.1.1.28), encoded by WP_001005579.1 or EUMG_RS11715.
- L-Histidinol + Nicotinamide adenine dinucleotide <=> proton + L-Histidinal + Nicotinamide adenine dinucleotide - reduced in the cytosol. L-histidinol:NAD+ oxidoreductase, encoded by (EUMG_RS22020 or WP_001386882.1) or (WP_001386882.1 or EUMG_RS22020).
- Water + L-Histidinal + Nicotinamide adenine dinucleotide => 2 proton + L-histidine + Nicotinamide adenine dinucleotide - reduced in the cytosol. L-histidinal:NAD+ oxidoreductase, encoded by (WP_001386882.1 or EUMG_RS22020) or (EUMG_RS22020 or WP_001386882.1).
- Water + imidazole-4-acetaldehyde + Nicotinamide adenine dinucleotide => 2 proton + imidazol-4-ylacetate + Nicotinamide adenine dinucleotide - reduced in the cytosol. Imidazole Acetaldeyde Dehydrogenase (EC 1.2.1.3), encoded by WP_000115944.1 or WP_000183978.1 or WP_001075711.1 or WP_000153502.1.
- Water + Indole-3-acetamide => indole-3-acetate + Ammonium in the cytosol. iad[c] amidohydrolase (EC 3.5.1.4), encoded by EUMG_RS08175.
- Water + N-Formyl-L-aspartate <=> L-aspartate + Formate in the cytosol. N-Formyl-L-aspartate amidohydrolase, encoded by EUMG_RS23630.